One subsystem of Lactobacillus salivarius strain JCM 1044 (Tjmoutinho/Lactobacillus), a genome-scale metabolic model of Ligilactobacillus salivarius: 8 reactions and 4 genes.
The model file names no subsystems; reactions are grouped by the subsystem or pathway that their identifiers have in BiGG, VMH, KEGG or MetaCyc, so a group may be only a fragment of its pathway.

- H2O + Taurochenodeoxycholate <=> Taurine + Chenodiol in the cytosol. chenodeoxycholoyltaurine amidohydrolase (EC 3.5.1.24, 3.5.1.74), encoded by 1624__SBML_DOT5SBML_DOT__peg_._252 or 1624__SBML_DOT5SBML_DOT__peg_._641.
- H2O + Taurocholate <=> Taurine + Cholate in the cytosol. Taurocholate amidohydrolase (EC 3.5.1.24), encoded by 1624__SBML_DOT5SBML_DOT__peg_._252 or 1624__SBML_DOT5SBML_DOT__peg_._641.
- H2O + Glycocholate <=> Glycine + Cholate in the cytosol. Glycocholate amidohydrolase (EC 3.5.1.24), encoded by 1624__SBML_DOT5SBML_DOT__peg_._252 or 1624__SBML_DOT5SBML_DOT__peg_._641.
- H2O + Glycochenodeoxycholate <=> Glycine + Chenodiol in the cytosol. Glycochenodeoxycholate amidohydrolase (EC 3.5.1.24), encoded by 1624__SBML_DOT5SBML_DOT__peg_._252 or 1624__SBML_DOT5SBML_DOT__peg_._641.
- Propionyl-CoA + Choloyl-CoA <=> CoA + 3alpha,7alpha,12alpha-Trihydroxy-5beta-24-oxocholestanoyl-CoA in the cytosol. 3alpha,7alpha,12alpha-trihydroxy-5beta-cholanoyl-CoA:propanoyl-CoA C-acyltransferase (EC 2.3.1.176), encoded by 1624__SBML_DOT5SBML_DOT__peg_._638.
- NAD + 3alpha,7alpha,12alpha,24-Tetrahydroxy-5beta-cholestanoyl-CoA <=> NADH + H+ + 3alpha,7alpha,12alpha-Trihydroxy-5beta-24-oxocholestanoyl-CoA in the cytosol. 3alpha,7alpha,12alpha,24-tetrahydroxy-5beta-cholestanoyl-CoA:NAD+ oxidoreductase (EC 1.1.1.35), encoded by 1624__SBML_DOT5SBML_DOT__peg_._1367.
- NAD + 3alpha,7alpha,24-Trihydroxy-5beta-cholestanoyl-CoA <=> NADH + H+ + 3alpha,7alpha-Dihydroxy-5beta-24-oxocholestanoyl-CoA in the cytosol. 3alpha,7alpha,24-trihydroxy-5beta-cholestanoyl-CoA:NAD+ oxidoreductase (EC 1.1.1.35), encoded by 1624__SBML_DOT5SBML_DOT__peg_._1367.
- Propionyl-CoA + Chenodeoxycholoyl-CoA <=> CoA + 3alpha,7alpha-Dihydroxy-5beta-24-oxocholestanoyl-CoA in the cytosol. Propanoyl-CoA:acetyl-CoA C-acyltransferase (EC 2.3.1.176), encoded by 1624__SBML_DOT5SBML_DOT__peg_._638.

Genes: 1624__SBML_DOT5SBML_DOT__peg_._252, 1624__SBML_DOT5SBML_DOT__peg_._641, 1624__SBML_DOT5SBML_DOT__peg_._638, 1624__SBML_DOT5SBML_DOT__peg_._1367

Subsystem: Primary bile acid biosynthesis